One subsystem of Path2Models BMID000000141019, a genome-scale metabolic model of Segniliparus rotundus (strain ATCC BAA-972 / CDC 1076 / CIP 108378 / DSM 44985 / JCM 13578): 11 reactions and 10 genes.
The model assigns no subsystems; reactions are grouped by the KEGG pathway of their KEGG reaction, so a group may be only a fragment of its pathway. Arrows are two-way because the pipeline did not curate directions.

1. 5,10-Methylenetetrahydrofolate:glycine hydroxymethyltransferase, EC 2.1.2.1
   (6R)-5,10-methylenetetrahydrofolate + H2O + glycine ⇌ L-serine + (6S)-5,6,7,8-tetrahydrofolate  (intracellular)
   Genes: Srot_2593 or Srot_2095 or MetaCyc_GHEU_2636_MONOMER

2. (5-Glutamyl)-peptide:amino-acid 5-glutamyltransferase, EC 2.3.2.2
   H2O + gamma-Glutamyl-beta-cyanoalanine ⇌ H(+) + 3-cyano-L-alaninate + L-glutamate  (intracellular)
   Genes: Srot_0608

3. gamma-Glutamyl-beta-aminopropiononitrile amidohydrolase, EC 2.3.2.2
   H2O + gamma-glutamyl-beta-aminopropiononitrile ⇌ β-aminopropionitrile + L-glutamate  (intracellular)
   Genes: Srot_0608

4. RXN-5341.c, EC 3.2.1.21
   H2O + linamarin ⇌ beta-D-glucose + 2-hydroxy-2-methylpropanenitrile  (intracellular)
   Genes: Srot_2981

5. RXN-9674.c, EC 3.2.1.21
   beta-D-glucose + (2R)-2-hydroxy-2-methylbutanenitrile ⇌ lotaustralin + H2O  (intracellular)
   Genes: Srot_2981

6. RXN-9588.c, EC 3.2.1.-, 3.2.1.21
   H2O + dhurrin ⇌ beta-D-glucose + (S)-4-hydroxymandelonitrile  (intracellular)
   Genes: Srot_2981

7. amygdalin beta-glucosidase, EC 3.2.1.117, 3.2.1.21
   H2O + (R)-amygdalin ⇌ (R)-prunasin + D-glucopyranose  (intracellular)
   Genes: Srot_2981

8. (R)-Prunasin beta-D-glucohydrolase, EC 3.2.1.118, 3.2.1.21
   H2O + (R)-prunasin ⇌ mandelonitrile + D-glucopyranose  (intracellular)
   Genes: Srot_2981

9. D-Mannitol:NAD+ 2-oxidoreductase, EC 4.2.1.66
   H2O + hydrogen cyanide ⇌ formamide  (intracellular)
   Genes: MetaCyc_GHEU_1516_MONOMER

10. L-Asparagine amidohydrolase, EC 3.5.1.1, 3.5.1.38, 3.5.5.4
   NH4(+) + L-aspartate(1-) ⇌ L-asparagine zwitterion + H2O  (intracellular)
   Genes: Srot_1410 or Srot_1055 or MetaCyc_GHEU_1438_MONOMER

11. L-aspartate:ammonia ligase (AMP-forming), EC 6.3.1.1, 6.3.5.4
   H(+) + diphosphate(3-) + AMP + L-asparagine zwitterion ⇌ NH4(+) + ATP + L-aspartate(1-)  (intracellular)
   Genes: Srot_1055 or Srot_1410 or MetaCyc_GHEU_1079_MONOMER

Subsystem: Cyanoamino acid metabolism